One subsystem of SRR9275315.asm1 (Gibbons-Lab/2021_microbiome_course_data), a genome-scale metabolic model of an organism or community that the file does not name: 134 reactions and 117 genes.
The model file names no subsystems; reactions are grouped by the subsystem or pathway that their identifiers have in BiGG, VMH, KEGG or MetaCyc, so a group may be only a fragment of its pathway.

1. S-Propane-1,2-diol facilitated transport
   (S)-Propane-1,2-diol [extracellular space] <-> (S)-Propane-1,2-diol [cytosol]
   Genes: k141_51_29

2. Lacaldehyde reductase (S-propane-1,2-diol forming), EC 1.1.1.77
   H+ + L-Lactaldehyde + Nicotinamide adenine dinucleotide - reduced <-> (S)-Propane-1,2-diol + Nicotinamide adenine dinucleotide  (cytosol)
   Genes: k141_283_46

3. 1,3-propanediol dehydrogenase
   3-Hydroxypropanal + H+ + Nicotinamide adenine dinucleotide phosphate - reduced <-> 1,3-Propanediol + Nicotinamide adenine dinucleotide phosphate  (cytosol)
   Genes: k141_336_34

4. 2-dehydro-D-gluconate reductase (NADH)
   2-Dehydro-D-gluconate + H+ + Nicotinamide adenine dinucleotide - reduced -> D-Gluconate + Nicotinamide adenine dinucleotide  (cytosol)
   Genes: k141_346_1

5. 5-keto-D-gluconate 5-reductase
   D-Gluconate + Nicotinamide adenine dinucleotide <-> 5-Dehydro-D-gluconate + H+ + Nicotinamide adenine dinucleotide - reduced  (cytosol)
   Genes: k141_224_90

6. 5-dehydro-D-gluconate reductase, EC 1.1.1.69
   5-Dehydro-D-gluconate + H+ + Nicotinamide adenine dinucleotide phosphate - reduced -> D-Gluconate + Nicotinamide adenine dinucleotide phosphate  (cytosol)
   Genes: k141_224_90

7. L-idonate 5-dehydrogenase, EC 1.1.1.264, 1.1.1.366
   5-Dehydro-D-gluconate + H+ + Nicotinamide adenine dinucleotide - reduced <-> L-Idonate + Nicotinamide adenine dinucleotide  (cytosol)

8. 2-dehydro-D-gluconate reductase (NADPH), EC 1.1.1.215
   2-Dehydro-D-gluconate + H+ + Nicotinamide adenine dinucleotide phosphate - reduced -> D-Gluconate + Nicotinamide adenine dinucleotide phosphate  (cytosol)
   Genes: k141_346_1

9. N-acetylmuramate 6-phosphate hydrolase, EC 4.2.1.126
   N-acetylmuramate 6-phosphate + H2O -> N-Acetyl-D-glucosamine 6-phosphate + D-Lactate  (cytosol)
   Genes: k141_139_74

10. N-acetylglucosamine-6-phosphate deacetylase, EC 3.5.1.25
   N-Acetyl-D-glucosamine 6-phosphate + H2O -> Acetate + D-Glucosamine 6-phosphate  (cytosol)
   Genes: k141_139_31 or k141_97_110

11. Glucosamine-6-phosphate deaminase, EC 3.5.99.6
   D-Glucosamine 6-phosphate + H2O -> D-Fructose 6-phosphate + Ammonium  (cytosol)
   Genes: k141_34_70

12. D-fructose 6-phosphate phosphatase
   D-Fructose 6-phosphate + H2O -> D-Fructose + Phosphate  (cytosol)
   Genes: k141_51_13 or k141_78_38

13. Hexokinase (D-fructose:ATP), EC 2.7.1.1, 2.7.1.4
   ATP + D-Fructose -> ADP + D-Fructose 6-phosphate + H+  (cytosol)
   Genes: k141_102_4 or k141_224_207 or k141_312_2 or k141_31_150 or k141_383_7

14. Mannose-6-phosphate isomerase, EC 5.3.1.8
   D-Mannose 6-phosphate <-> D-Fructose 6-phosphate  (cytosol)
   Genes: k141_188_34 or k141_215_16 or k141_45_11 or k141_91_20

15. Xylose isomerase, EC 5.3.1.5
   D-Glucose <-> D-Fructose  (cytosol)
   Genes: k141_290_30

16. N-acetylmannosamine 6-phosphate epimerase, EC 5.1.3.9
   N-Acetyl-D-mannosamine 6-phosphate <-> N-Acetyl-D-glucosamine 6-phosphate  (cytosol)

17. N-Acetylneuraminate lyase, EC 4.1.3.3
   N-Acetylneuraminate -> N-Acetyl-D-mannosamine + Pyruvate  (cytosol)
   Genes: k141_278_91 or k141_49_31

18. N-acetyl-D-mannosamine kinase, EC 2.7.1.60
   N-Acetyl-D-mannosamine + ATP -> N-Acetyl-D-mannosamine 6-phosphate + ADP + H+  (cytosol)
   Genes: k141_224_207 or k141_312_2 or k141_332_107

19. 2-dehydro-3-deoxy-6-phosphogalactonate aldolase, EC 4.1.2.21, 4.1.2.55
   2-Dehydro-3-deoxy-D-galactonate 6-phosphate <-> Glyceraldehyde 3-phosphate + Pyruvate  (cytosol)

20. Tagatose-bisphosphate aldolase, EC 4.1.2.40
   D-Tagatose 1,6-biphosphate <-> Dihydroxyacetone phosphate + Glyceraldehyde 3-phosphate  (cytosol)
   Genes: k141_37_36

21. Alkaline phosphatase, EC 3.1.3.1, 3.1.3.2
   Dihydroxyacetone phosphate + H2O -> Dihydroxyacetone + Phosphate  (cytosol)
   Genes: k141_191_27 or k141_270_13 or k141_39_20

22. Dihydroxyacetone phosphotransferase, EC 2.7.1.121
   Dihydroxyacetone + Phosphoenolpyruvate -> Dihydroxyacetone phosphate + Pyruvate  (cytosol)
   Genes: k141_97_91

23. L-fuculose 1-phosphate aldolase, EC 4.1.2.17
   L-Fuculose 1-phosphate <-> Dihydroxyacetone phosphate + L-Lactaldehyde  (cytosol)
   Genes: k141_215_24

24. Glycerol-3-phosphate dehydrogenase (NADP), EC 1.1.1.94
   Glycerol 3-phosphate + Nicotinamide adenine dinucleotide phosphate <-> Dihydroxyacetone phosphate + H+ + Nicotinamide adenine dinucleotide phosphate - reduced  (cytosol)
   Genes: k141_310_32

25. Rhamnulose-1-phosphate aldolase, EC 4.1.2.19
   L-Rhamnulose 1-phosphate <-> Dihydroxyacetone phosphate + L-Lactaldehyde  (cytosol)
   Genes: k141_283_47 or k141_283_50

26. Methylisocitrate lyase, EC 4.1.3.30
   Methylisocitrate <-> Pyruvate + Succinate  (cytosol)

27. 3-oxoacid CoA-transferase (Succinyl-CoA: 3-methylbutanoate)
   3-Methylbutanoic acid + Succinyl-CoA <-> Isovaleryl-CoA + Succinate  (cytosol)
   Genes: k141_224_56

28. 3-Methylbutanoyl-CoA:(acceptor) 2,3-oxidoreductase, EC 1.3.8.4, 1.3.8.7, 1.3.99.10
   Flavin adenine dinucleotide oxidized + Isovaleryl-CoA <-> 3-Methylbut-2-enoyl-CoA + Flavin adenine dinucleotide reduced  (cytosol)

29. Propanoyl-CoA: succinate CoA-transferase, EC 2.8.3.1
   Propanoyl-CoA + Succinate -> Propionate (n-C3:0) + Succinyl-CoA  (cytosol)
   Genes: k141_224_56

30. Acetate-CoA ligase (ADP-forming), EC 6.2.1.13
   ATP + Coenzyme A + Propionate (n-C3:0) -> ADP + Phosphate + Propanoyl-CoA  (cytosol)
   Genes: k141_283_59

31. 2-methylcitrate synthase, EC 2.3.3.5
   H2O + Oxaloacetate + Propanoyl-CoA -> 2-Methylcitrate + Coenzyme A + H+  (cytosol)
   Genes: k141_269_55

32. 2-methylcitrate dehydratase, EC 4.2.1.79
   2-Methylcitrate -> Cis-2-Methylaconitate + H2O  (cytosol)

33. 2-methylisocitrate dehydratase, EC 4.2.1.99
   Cis-2-Methylaconitate + H2O <-> Methylisocitrate  (cytosol)
   Genes: k141_269_53

34. Phosphate acetyltransferase, EC 2.3.1.222, 2.3.1.8
   Phosphate + Propanoyl-CoA -> Coenzyme A + Propanoyl phosphate  (cytosol)
   Genes: k141_139_113 or k141_254_94

35. Propionate kinase, EC 2.7.2.15
   ADP + Propanoyl phosphate <-> ATP + Propionate (n-C3:0)  (cytosol)
   Genes: k141_139_114

36. Methylmalonyl-CoA mutase
   Succinyl-CoA -> (S)-Methylmalonyl-CoA  (cytosol)
   Genes: k141_269_24

37. Methylmalonyl-CoA decarboxylase, EC 4.1.1.41, 4.1.1.9
   H+ + (S)-Methylmalonyl-CoA -> CO2 + Propanoyl-CoA  (cytosol)
   Genes: k141_37_41

38. Methylmalonyl-CoA epimerase, EC 5.1.99.1
   (R)-Methylmalonyl-CoA <-> (S)-Methylmalonyl-CoA  (cytosol)
   Genes: k141_37_42

39. Methylmalonyl-CoA mutase, EC 5.4.99.2
   Succinyl-CoA -> (R)-Methylmalonyl-CoA  (cytosol)
   Genes: k141_269_24 or (k141_269_23 and k141_269_24)

40. Alcohol dehydrogenase (glycerol), EC 1.1.1.21, 1.1.1.72
   D-Glyceraldehyde + H+ + Nicotinamide adenine dinucleotide - reduced <-> Glycerol + Nicotinamide adenine dinucleotide  (cytosol)
   Genes: k141_139_52 or k141_176_77 or k141_278_36 or k141_283_46

41. Alcohol dehydrogenase (butanol), EC 1.1.1.-
   Butanol + Nicotinamide adenine dinucleotide <-> Butanal + H+ + Nicotinamide adenine dinucleotide - reduced  (cytosol)
   Genes: k141_283_46

42. Aldehyde dehydrogenase (butanal, NAD)
   Butanal + H2O + Nicotinamide adenine dinucleotide -> Butyrate (n-C4:0) + 2 H+ + Nicotinamide adenine dinucleotide - reduced  (cytosol)

43. Aldehyde dehydrogenase (propanal, NADP)
   H2O + Nicotinamide adenine dinucleotide phosphate + Propanal -> 2 H+ + Nicotinamide adenine dinucleotide phosphate - reduced + Propionate (n-C3:0)  (cytosol)
   Genes: k141_336_34

44. Altronate hydrolase, EC 4.2.1.7
   D-Altronate -> 2-Dehydro-3-deoxy-D-gluconate + H2O  (cytosol)
   Genes: k141_336_76

45. 2-dehydro-3-deoxygluconokinase, EC 2.7.1.178, 2.7.1.45
   2-Dehydro-3-deoxy-D-gluconate + ATP -> 2-Dehydro-3-deoxy-D-gluconate 6-phosphate + ADP + H+  (cytosol)
   Genes: k141_336_74

46. L-fucose isomerase, EC 5.3.1.3
   D Arabinose <-> D-Ribulose  (cytosol)
   Genes: k141_336_91

47. L-arabinose isomerase, EC 5.3.1.4, 5.3.1.5
   L-Arabinose <-> L-Ribulose  (cytosol)
   Genes: k141_215_25

48. L-ribulokinase (L-ribulose), EC 2.7.1.16
   ATP + L-Ribulose -> ADP + H+ + L-Ribulose 5-phosphate  (cytosol)
   Genes: k141_215_26 or k141_290_29

49. L-ribulose-phosphate 4-epimerase, EC 5.1.3.4
   L-Ribulose 5-phosphate <-> D-Xylulose 5-phosphate  (cytosol)
   Genes: k141_123_94 or k141_215_24

50. 3,5-cyclic-nucleotide phosphodiesterase
   Cyclic diguanosine monophosphate + H2O -> 5-Phosphoguanylyl(3->5)guanosine + H+  (cytosol)
   Genes: k141_278_318 or k141_332_98 or k141_365_12 or k141_45_9 or k141_90_15

51. 2,4-dihydroxyhept-2-ene-1,7-dioic acid aldolase, EC 4.1.2.52
   2,4-Dihydroxyhept-2-enedioate -> Pyruvate + Succinic semialdehyde  (cytosol)

52. 2,5-diketo-D-gluconate reductase
   2,5-diketo-D-gluconate + H+ + Nicotinamide adenine dinucleotide phosphate - reduced -> 2-Dehydro-L-gulonate + Nicotinamide adenine dinucleotide phosphate  (cytosol)

53. 2-Dehydro-L-gulonate reductase to gluconate (NADH)
   2-Dehydro-L-gulonate + H+ + Nicotinamide adenine dinucleotide - reduced -> D-Gluconate + Nicotinamide adenine dinucleotide  (cytosol)
   Genes: k141_346_1

54. 2-Dehydro-L-gulonate reductase to gluconate (NADPH)
   2-Dehydro-L-gulonate + H+ + Nicotinamide adenine dinucleotide phosphate - reduced -> D-Gluconate + Nicotinamide adenine dinucleotide phosphate  (cytosol)
   Genes: k141_346_1

55. 2-dehydro-L-gulonate reductase (NADH)
   2-Dehydro-L-gulonate + H+ + Nicotinamide adenine dinucleotide - reduced -> L-Idonate + Nicotinamide adenine dinucleotide  (cytosol)
   Genes: k141_346_1

56. 2-dehydro-L-gulonate reductase (NADPH)
   2-Dehydro-L-gulonate + H+ + Nicotinamide adenine dinucleotide phosphate - reduced -> L-Idonate + Nicotinamide adenine dinucleotide phosphate  (cytosol)
   Genes: k141_346_1

57. 2,5-diketo-D-gluconate reductase (NADH)
   2,5-diketo-D-gluconate + H+ + Nicotinamide adenine dinucleotide - reduced -> 5-Dehydro-D-gluconate + Nicotinamide adenine dinucleotide  (cytosol)
   Genes: k141_346_1

58. 2,5-diketo-D-gluconate reductase (NADPH), EC 1.1.1.215
   2,5-diketo-D-gluconate + H+ + Nicotinamide adenine dinucleotide phosphate - reduced -> 5-Dehydro-D-gluconate + Nicotinamide adenine dinucleotide phosphate  (cytosol)
   Genes: k141_346_1

59. Deoxyribokinase, EC 2.7.1.15
   ATP + Deoxyribose -> 2-Deoxy-D-ribose 5-phosphate + ADP + H+  (cytosol)
   Genes: k141_31_150

60. Deoxyribose-phosphate aldolase, EC 4.1.2.4
   2-Deoxy-D-ribose 5-phosphate -> Acetaldehyde + Glyceraldehyde 3-phosphate  (cytosol)
   Genes: k141_224_116

61. Aldehyde dehydrogenase (acetaldehyde, NADP), EC 1.2.1.-, 1.2.1.4, 1.2.1.5
   Acetaldehyde + H2O + Nicotinamide adenine dinucleotide phosphate -> Acetate + 2 H+ + Nicotinamide adenine dinucleotide phosphate - reduced  (cytosol)
   Genes: k141_278_131 or k141_293_32 or k141_336_34

62. D(-)-tartrate dehydratase, EC 4.2.1.81
   D-tartrate -> H2O + Oxaloacetate  (cytosol)
   Genes: k141_315_1

63. D-fructose 1-phosphate phosphatase
   D-Fructose 1-phosphate + H2O -> D-Fructose + Phosphate  (cytosol)
   Genes: k141_51_13 or k141_78_38

64. L-fucose isomerase, EC 5.3.1.3
   L-Fucose <-> L-fuculose  (cytosol)
   Genes: k141_336_91

65. L-fuculokinase, EC 2.7.1.51
   ATP + L-fuculose -> ADP + L-Fuculose 1-phosphate + H+  (cytosol)

66. Beta-fructofuranosidase, EC 3.2.1.26
   H2O + Sucrose 6-phosphate -> D-Fructose + D-Glucose 6-phosphate  (cytosol)
   Genes: k141_383_5

67. Phosphoglucomutase, EC 5.4.2.2, 5.4.2.5, 5.4.2.8
   D-Glucose 1-phosphate <-> D-Glucose 6-phosphate  (cytosol)
   Genes: k141_123_100 or k141_225_6 or k141_278_8 or k141_29_8 or k141_310_36

68. Glycerol 2-phosphate phosphatase (periplasmic), EC 3.1.3.19
   Glycerol 2-phosphate + H2O -> Glycerol + Phosphate  (periplasm)
   Genes: k141_270_13

69. Glycerol-3-phosphatase, EC 3.1.3.2, 3.1.3.21
   Glycerol 3-phosphate + H2O -> Glycerol + Phosphate  (cytosol)
   Genes: k141_51_13

70. Galactarate dehydratase, EC 4.2.1.42
   D-Galactarate -> 5-Dehydro-4-deoxy-D-glucarate + H2O  (cytosol)
   Genes: k141_336_76 or k141_51_17

71. 5-dehydro-4-deoxyglucarate aldolase, EC 4.1.2.20
   5-Dehydro-4-deoxy-D-glucarate -> 2-Hydroxy-3-oxopropanoate + Pyruvate  (cytosol)

72. Hydroxypyruvate isomerase, EC 5.3.1.22
   Hydroxypyruvate <-> 2-Hydroxy-3-oxopropanoate  (cytosol)

73. Galactonate dehydratase, EC 4.2.1.140, 4.2.1.6
   D-Galactonate -> 2-Dehydro-3-deoxy-D-galactonate + H2O  (cytosol)

74. 2-dehydro-3-deoxygalactonokinase, EC 2.7.1.178, 2.7.1.58
   2-Dehydro-3-deoxy-D-galactonate + ATP -> 2-Dehydro-3-deoxy-D-galactonate 6-phosphate + ADP + H+  (cytosol)

75. Aldose-1-epimerase, EC 5.1.3.3
   Beta D-Galactose -> D-Galactose  (periplasm)
   Genes: k141_384_28

76. A-galactosidase (melibiose), EC 3.2.1.22
   H2O + Melibiose -> D-Galactose + D-Glucose  (cytosol)
   Genes: k141_141_9 or k141_29_15 or k141_319_7

77. Galactokinase, EC 2.7.1.6
   ATP + D-Galactose <-> ADP + Alpha-D-Galactose 1-phosphate + H+  (cytosol)
   Genes: k141_215_19

78. UDPglucose--hexose-1-phosphate uridylyltransferase, EC 2.7.7.12
   Alpha-D-Galactose 1-phosphate + UDPglucose <-> D-Glucose 1-phosphate + UDPgalactose  (cytosol)

79. Maltodextrin phosphorylase (maltopentaose), EC 2.4.1.1
   Maltopentaose + Phosphate <-> D-Glucose 1-phosphate + Maltotetraose  (cytosol)
   Genes: k141_336_107

80. Maltodextrin phosphorylase (maltohexaose), EC 2.4.1.1
   Maltohexaose + Phosphate <-> D-Glucose 1-phosphate + Maltopentaose  (cytosol)
   Genes: k141_336_107

81. Maltodextrin phosphorylase (maltoheptaose), EC 2.4.1.1
   Maltoheptaose + Phosphate <-> D-Glucose 1-phosphate + Maltohexaose  (cytosol)
   Genes: k141_336_107

82. Amylomaltase (maltohexaose), EC 2.4.1.25
   Maltose + Maltohexaose -> D-Glucose + Maltoheptaose  (cytosol)
   Genes: k141_310_60

83. Maltodextrin glucosidase (maltoheptaose), EC 3.2.1.20
   H2O + Maltoheptaose -> D-Glucose + Maltohexaose  (cytosol)
   Genes: k141_141_9 or k141_191_18

84. Maltodextrin glucosidase (maltohexaose), EC 3.2.1.20
   H2O + Maltohexaose -> D-Glucose + Maltopentaose  (cytosol)
   Genes: k141_141_9 or k141_191_18

85. Amylomaltase (maltopentaose), EC 2.4.1.25
   Maltose + Maltopentaose -> D-Glucose + Maltohexaose  (cytosol)
   Genes: k141_310_60

86. Maltodextrin glucosidase (maltopentaose), EC 3.2.1.20, 3.2.1.74
   H2O + Maltopentaose -> D-Glucose + Maltotetraose  (cytosol)
   Genes: k141_141_9 or k141_191_18

87. Amylomaltase (maltotetraose), EC 2.4.1.25
   Maltose + Maltotetraose -> D-Glucose + Maltopentaose  (cytosol)
   Genes: k141_310_60

88. Maltooligosyltrehalose synthase (maltopentaose)
   Maltopentaose -> Maltotriosyltrehalose  (cytosol)

89. Maltooligosyltrehalose trehalohydrolase (maltotriosyltrehalose)
   H2O + Maltotriosyltrehalose -> Maltotriose + Trehalose  (cytosol)
   Genes: k141_191_18

90. Amylomaltase (maltotriose), EC 2.4.1.25
   Maltose + Maltotriose -> D-Glucose + Maltotetraose  (cytosol)
   Genes: k141_310_60

91. Maltodextrin glucosidase (maltotetraose)
   H2O + Maltotetraose -> D-Glucose + Maltotriose  (cytosol)
   Genes: k141_141_9 or k141_191_18 or k141_191_25

92. Maltodextrin glucosidase (maltotriose), EC 3.2.1.20
   H2O + Maltotriose -> D-Glucose + Maltose  (cytosol)
   Genes: k141_141_9 or k141_191_18 or k141_191_25 or k141_34_32

93. Maltose trehalose isomerase, EC 5.4.99.16
   Trehalose <-> Maltose  (cytosol)
   Genes: k141_191_25 or k141_44_6

94. Maltooligosyltrehalose synthase (maltoheptaose)
   Maltoheptaose -> Maltopentaosyltrehalose  (cytosol)

95. Maltooligosyltrehalose trehalohydrolase (maltopentaosyltrehalose)
   H2O + Maltopentaosyltrehalose -> Maltopentaose + Trehalose  (cytosol)
   Genes: k141_191_18

96. UDPglucose 4-epimerase, EC 5.1.3.2
   UDPglucose <-> UDPgalactose  (cytosol)
   Genes: k141_137_20 or k141_188_47 or k141_365_11 or k141_97_222 or k141_97_24 or k141_97_67

97. Galactitol-1-phosphate dehydrogenase, EC 1.1.1.251
   Galactitol 1-phosphate + Nicotinamide adenine dinucleotide <-> H+ + Nicotinamide adenine dinucleotide - reduced + D-Tagatose 6-phosphate  (cytosol)
   Genes: k141_139_52

98. Phosphofructokinase, EC 2.7.1.11, 2.7.1.144, 2.7.1.56
   ATP + D-Tagatose 6-phosphate -> ADP + H+ + D-Tagatose 1,6-biphosphate  (cytosol)
   Genes: k141_223_10 or k141_269_62 or k141_78_32

99. Glucuronate isomerase (D-galacturonate), EC 5.3.1.12
   D-Galacturonate <-> D-Tagaturonate  (cytosol)
   Genes: k141_172_17

100. Tagaturonate reductase, EC 1.1.1.58
   D-Altronate + Nicotinamide adenine dinucleotide <-> H+ + Nicotinamide adenine dinucleotide - reduced + D-Tagaturonate  (cytosol)
   Genes: k141_172_15

101. Hydroxypyruvate reductase (NADH), EC 1.1.1.26, 1.1.1.29, 1.1.1.81
   H+ + Hydroxypyruvate + Nicotinamide adenine dinucleotide - reduced -> (R)-Glycerate + Nicotinamide adenine dinucleotide  (cytosol)
   Genes: k141_123_30 or k141_346_1 or k141_69_19 or k141_78_27

102. Hydroxypyruvate reductase (NADPH), EC 1.1.1.79, 1.1.1.81
   H+ + Hydroxypyruvate + Nicotinamide adenine dinucleotide phosphate - reduced -> (R)-Glycerate + Nicotinamide adenine dinucleotide phosphate  (cytosol)
   Genes: k141_346_1 or k141_78_27

103. B-galactosidase, EC 3.2.1.108, 3.2.1.23
   H2O + Lactose -> D-Galactose + D-Glucose  (cytosol)
   Genes: k141_224_216 or k141_319_10 or k141_337_1 or k141_358_2 or k141_49_43

104. B-galactosidase, EC 3.2.1.108, 3.2.1.23
   H2O + Lactose -> D-Galactose + D-Glucose  (periplasm)
   Genes: k141_139_7 or k141_65_19

105. Lyxose isomerase, EC 5.3.1.-
   L-Lyxose -> L-Xylulose  (cytosol)
   Genes: k141_283_49

106. L-xylulokinase, EC 2.7.1.53
   ATP + L-Xylulose -> ADP + H+ + L-Xylulose 5-phosphate  (cytosol)

107. L-xylulose 5-phosphate 3-epimerase, EC 5.-.-.-, 5.1.3.22
   L-Xylulose 5-phosphate -> L-Ribulose 5-phosphate  (cytosol)

108. Malate decarboxylating oxidoreductase (decarboxylating), EC 1.1.1.83
   D-Malate + Nicotinamide adenine dinucleotide -> CO2 + Nicotinamide adenine dinucleotide - reduced + Pyruvate  (cytosol)
   Genes: k141_286_60

109. Mannonate oxidoreductase, EC 1.1.1.57
   D-Mannonate + Nicotinamide adenine dinucleotide <-> D-Fructuronate + H+ + Nicotinamide adenine dinucleotide - reduced  (cytosol)
   Genes: k141_86_12

110. Glucuronate isomerase (D-glucuronate), EC 5.3.1.12
   D-Glucuronate <-> D-Fructuronate  (cytosol)
   Genes: k141_172_17

111. 1-O-Methyl-Beta-D-glucuronidase
   H2O + 1-O-methyl-Beta-D-glucuronate -> D-Glucuronate + Methanol  (cytosol)
   Genes: k141_31_117

112. Alcohol dehydrogenase (methanol), EC 1.1.1.244
   Methanol + Nicotinamide adenine dinucleotide <-> Formaldehyde + H+ + Nicotinamide adenine dinucleotide - reduced  (cytosol)
   Genes: k141_283_46

113. D-mannonate hydrolyase, EC 4.2.1.8
   D-Mannonate -> 2-Dehydro-3-deoxy-D-gluconate + H2O  (cytosol)
   Genes: k141_242_7 or k141_278_132

114. 2-Oxobutanoate formate lyase, EC 2.3.1.54
   2-Oxobutanoate + Coenzyme A -> Formate + Propanoyl-CoA  (cytosol)
   Genes: k141_365_15 or k141_381_8 or (k141_381_7 and k141_381_8)

115. Phosphoglycolate phosphatase, EC 3.1.3.18
   2-Phosphoglycolate + H2O -> Glycolate + Phosphate  (cytosol)
   Genes: k141_225_6 or k141_321_38 or k141_97_131 or k141_99_13

116. Glycolate oxidase
   Glycolate + Menaquinone 8 -> Glyoxylate + Menaquinol 8  (cytosol)

117. Phosphomannomutase, EC 5.4.2.8
   D-Mannose 1-phosphate <-> D-Mannose 6-phosphate  (cytosol)
   Genes: k141_123_100 or k141_278_8

118. Mannose 6-phosphate phosphatase
   H2O + D-Mannose 6-phosphate -> D-Mannose + Phosphate  (cytosol)
   Genes: k141_51_13 or k141_78_38

119. Hexokinase (D-mannose:ATP), EC 2.7.1.1, 2.7.1.7
   ATP + D-Mannose -> ADP + H+ + D-Mannose 6-phosphate  (cytosol)
   Genes: k141_102_4 or k141_312_2

120. Phosphopentomutase, EC 5.4.2.2, 5.4.2.7
   Alpha-D-Ribose 1-phosphate <-> Alpha-D-Ribose 5-phosphate  (cytosol)
   Genes: k141_123_100 or k141_278_8

121. Ribose 5-phosphate phosphatase
   H2O + Alpha-D-Ribose 5-phosphate -> Phosphate + D-Ribose  (cytosol)
   Genes: k141_51_13 or k141_78_38

122. Ribokinase, EC 2.7.1.15
   ATP + D-Ribose -> ADP + H+ + Alpha-D-Ribose 5-phosphate  (cytosol)
   Genes: k141_31_150

123. Ribose 5-phosphate phosphatase
   H2O + Alpha-D-Ribose 5-phosphate -> Phosphate + D-Ribose  (periplasm)
   Genes: k141_270_13

124. L-rhamnose isomerase, EC 5.3.1.14
   L-Rhamnose <-> L-Rhamnulose  (cytosol)
   Genes: k141_283_49

125. Rhamnulokinase, EC 2.7.1.5
   ATP + L-Rhamnulose -> ADP + H+ + L-Rhamnulose 1-phosphate  (cytosol)
   Genes: k141_283_50

126. Sucrose hydrolyzing enzyme, EC 2.4.1.10, 2.4.1.4, 2.4.1.9, 3.2.1.10, 3.2.1.20, 3.2.1.26, 3.2.1.48
   H2O + Sucrose -> D-Fructose + D-Glucose  (cytosol)
   Genes: k141_191_18 or k141_383_5

127. Trehalose-6-phosphate hydrolase, EC 3.2.1.122, 3.2.1.93
   H2O + Alpha,alpha'-Trehalose 6-phosphate -> D-Glucose 6-phosphate + D-Glucose  (cytosol)
   Genes: k141_191_25 or k141_44_6

128. Trehalose-phosphatase, EC 3.1.3.12
   H2O + Alpha,alpha'-Trehalose 6-phosphate -> Phosphate + Trehalose  (cytosol)
   Genes: k141_139_114

129. UDPglucose pyrophosphohydrolase, EC 3.6.1.45, 3.6.1.8, 3.6.1.9
   H2O + UDPglucose -> D-Glucose 1-phosphate + 2 H+ + UMP  (periplasm)
   Genes: k141_332_104

130. Acyl-CoA dehydrogenase (pentanoyl-CoA)
   Flavin adenine dinucleotide oxidized + Pentanoyl-CoA <-> Flavin adenine dinucleotide reduced + Pent-2-enoyl-CoA  (cytosol)
   Genes: k141_286_21

131. Xylose isomerase, EC 5.3.1.5
   D-Xylose <-> D-Xylulose  (cytosol)
   Genes: k141_290_30

132. Xylulokinase, EC 2.7.1.17
   ATP + D-Xylulose -> ADP + H+ + D-Xylulose 5-phosphate  (cytosol)
   Genes: k141_215_26 or k141_290_29

133. Phenylacetate-CoA ligase, EC 6.2.1.30
   ATP + Coenzyme A + Phenylacetic acid -> AMP + Phenylacetyl-CoA + Diphosphate  (cytosol)
   Genes: k141_97_2

134. Phenylacetyl-CoA thioesterase
   H2O + Phenylacetyl-CoA -> Coenzyme A + H+ + Phenylacetic acid  (cytosol)

Subsystem: Alternate Carbon Metabolism